1502.338 (emmamglass/Bacterial_Pathogens_GENRE_Database): Chlorocyclohexane and chlorobenzene degradation
Organism: Clostridium perfringens
5 reactions and 2 genes.
The model file names no subsystems; reactions are grouped by the subsystem or pathway that their identifiers have in BiGG, VMH, KEGG or MetaCyc, so a group may be only a fragment of its pathway.
The model names genes by KEGG entries, such as cpe:CPE0762. These are probably homologs, not this organism's own genes.

reaction | equation | compartment | EC | gene rule | PMID
Chloroacetic acid halidohydrolase | Chloroacetic acid + H2O ⇌ H+ + Cl- + Glycolate | cytosol | 3.8.1.2, 3.8.1.3 | cpe:CPE0762 | -
LINB2-RXN | 2,4,5-Trichloro-2,5-cyclohexadiene-1-ol + H2O ⇌ 2,5-Dichloro-2,5-cyclohexadiene-1,4-diol + H+ + Cl- | cytosol | 3.8.1.5 | dia:Dtpsy_1592 | -
1,3,4,6-Tetrachloro-1,4-cyclohexadiene chlorohydrolase | 1,3,4,6-Tetrachloro-1,4-cyclohexadiene + H2O ⇌ H+ + Cl- + 2,4,5-Trichloro-2,5-cyclohexadiene-1-ol | cytosol | 3.8.1.5 | dia:Dtpsy_1592 | -
beta-hexachlorocyclohexane halidohydrolase | beta-BHC + H2O ⇌ beta-2,3,4,5,6-Pentachlorocyclohexanol + H+ + Cl- | cytosol | 3.8.1.5 | dia:Dtpsy_1592 | -
beta-2,3,4,5,6-Pentachlorocyclohexanol halidohydrolase | H2O + beta-2,3,4,5,6-Pentachlorocyclohexanol ⇌ beta-2,3,5,6-Tetrachloro-1,4-cyclohexanediol + H+ + Cl- | cytosol | 3.8.1.5 | dia:Dtpsy_1592 | -